One subsystem of GCA_002959915.1 (dienerlab/2026_strain_course), a genome-scale metabolic model of an organism or community that the file does not name: 8 reactions and 7 genes.

reaction | equation | compartment | EC | gene rule | PMID
hydrogen-carbonate:L-glutamine amido-ligase (ADP-forming, carbamate-phosphorylating) | H2O + 2 ATP + L-Glutamine + H2CO3 -> Phosphate + 2 H+ + 2 ADP + L-Glutamate + Carbamoylphosphate | cytosol | 6.3.5.5 | PPDE01000011_1_35 and PPDE01000011_1_36 | -
Acetyl-CoA:L-glutamate N-acetyltransferase | L-Glutamate + Acetyl-CoA -> H+ + CoA + N-Acetyl-L-glutamate | cytosol | 2.3.1.1 | PPDE01000003_1_127 | -
ATP:N-acetyl-L-glutamate 5-phosphotransferase | ATP + N-Acetyl-L-glutamate <-> ADP + n-acetylglutamyl-phosphate | cytosol | 2.7.2.8 | PPDE01000010_1_16 | -
N-acetyl-L-glutamate-5-semialdehyde:NADP+ 5-oxidoreductase (phosphrylating) | Phosphate + NADP + 2-Acetamido-5-oxopentanoate <-> H+ + NADPH + n-acetylglutamyl-phosphate | cytosol | 1.2.1.38 | PPDE01000010_1_17 | -
N2-Acetyl-L-ornithine:2-oxoglutarate aminotransferase | 2-Oxoglutarate + N-Acetylornithine <-> L-Glutamate + 2-Acetamido-5-oxopentanoate | cytosol | 2.6.1.11 | PPDE01000010_1_15 | -
L-Citrulline:L-aspartate ligase (AMP-forming) | ATP + L-Aspartate + Citrulline -> PPi + 2 H+ + AMP + L-Argininosuccinate | cytosol | 6.3.4.5 | PPDE01000003_1_126 | -
2-(Nomega-L-arginino)succinate arginine-lyase (fumarate-forming) | L-Argininosuccinate <-> Fumarate + L-Arginine | cytosol | 4.3.2.1 | PPDE01000003_1_127 | -
rxn07456 | NH3 + 2 ATP + H2CO3 -> Phosphate + 2 H+ + 2 ADP + Carbamoylphosphate | cytosol | 6.3.5.5 | PPDE01000011_1_35 and PPDE01000011_1_36 | -

Subsystem: L-arginine biosynthesis III (via N-acetyl-L-citrulline)